Path2Models BMID000000140719: Phenylalanine metabolism
Organism: Halothermothrix orenii (strain H 168 / OCM 544 / DSM 9562)
5 reactions and 6 genes.
The model assigns no subsystems; reactions are grouped by the KEGG pathway of their KEGG reaction, so a group may be only a fragment of its pathway. Arrows are two-way because the pipeline did not curate directions.

reaction | equation | compartment | EC | gene rule | PMID
MNXR32168_i: L-Phenylalanine:2-oxoglutarate aminotransferase | 2-oxoglutarate + L-phenylalanine <-> keto-phenylpyruvate + L-glutamate | intracellular | 2.6.1.1, 2.6.1.24, 2.6.1.42, 2.6.1.5, 2.6.1.57, 2.6.1.58, 2.6.1.60, 2.6.1.7, 2.6.1.9 | Hore_01850 or Hore_01910 or MetaCyc_GHB1_1201_MONOMER or MetaCyc_GHB1_1204_MONOMER | -
MNXR7121_i: L-phenylalanine:NAD+ oxidoreductase (deaminating) | H2O + NAD(+) + L-phenylalanine <-> H(+) + NADH(2-) + NH4(+) + keto-phenylpyruvate | intracellular | 1.4.1.20, 1.4.1.9 | Hore_01850 or Hore_01910 | -
MNXR353_i: acetaldehyde:NAD+ oxidoreductase (CoA-acetylating) | H(+) + NADH(2-) + acetyl-CoA(4-) <-> CoA + acetaldehyde + NAD(+) | intracellular | 1.2.1.10 | Hore_02110 or MetaCyc_GHB1_233_MONOMER | -
MNXR10200_i: L-Phenylalanine:oxygen oxidoreductase (deaminating) | H2O + dioxygen + L-phenylalanine <-> NH4(+) + keto-phenylpyruvate + hydrogen peroxide | intracellular | 1.4.3.2 | Hore_01850 or Hore_01910 | -
MNXR8072_i: L-phenylalanine:pyruvate aminotransferase | pyruvate + L-phenylalanine <-> keto-phenylpyruvate + L-alanine zwitterion | intracellular | 2.6.1.58 | Hore_01850 or Hore_01910 | -